Metabolic pathways - Puntigrus tetrazona (Sumatra barb) (part 2 of 13)
KEGG pathway ptet01100
Organism: Puntigrus tetrazona (Sumatra barb) (Eukaryotes > Animals > Fishes > Cypriniformes)
Genes are placed on KEGG's reference pathway by orthology. The organism may not use every step.

Citrate cycle (TCA cycle, Krebs cycle) (module M00009, complete in this genome)
8) Succinate <=> Fumarate. Quinone + Succinate <=> Hydroquinone + Fumarate (R02164, EC 1.3.5.1). Catalysed by succinate dehydrogenase (ubiquinone) flavoprotein subunit: sdha (122335268); succinate dehydrogenase (ubiquinone) iron-sulfur subunit: sdhb (122327976), 122328469; succinate dehydrogenase (ubiquinone) cytochrome b560 subunit: sdhc (122356126); succinate dehydrogenase (ubiquinone) membrane anchor subunit: sdhda (122344985), sdhdb (122358963).
9) Fumarate <=> (S)-Malate. (S)-Malate <=> Fumarate + H2O (R01082, EC 4.2.1.2). Catalysed by fumarate hydratase, class II: fh (122333530).
10) (S)-Malate <=> Oxaloacetate. (S)-Malate + NAD+ <=> Oxaloacetate + NADH + H+ (R00342, EC 1.1.1.37). Catalysed by malate dehydrogenase: mdh1aa (122345657), mdh1ab (122361410); malate dehydrogenase: mdh2 (122353157).

Pentose phosphate pathway (Pentose phosphate cycle) (module M00004, complete in this genome)
1) beta-D-Glucose 6-phosphate <=> D-Glucono-1,5-lactone 6-phosphate. beta-D-Glucose 6-phosphate + NADP+ <=> D-Glucono-1,5-lactone 6-phosphate + NADPH + H+ (R02736, EC 1.1.1.363, 1.1.1.49). Catalysed by glucose-6-phosphate 1-dehydrogenase: g6pd (122328458); hexose-6-phosphate dehydrogenase: h6pd (122347317). Alternatively: beta-D-Glucose 6-phosphate + NAD+ <=> D-Glucono-1,5-lactone 6-phosphate + NADH + H+ (R10907, EC 1.1.1.363). Catalysed by glucose-6-phosphate 1-dehydrogenase: g6pd.
2) D-Glucono-1,5-lactone 6-phosphate <=> 6-Phospho-D-gluconate. D-Glucono-1,5-lactone 6-phosphate + H2O <=> 6-Phospho-D-gluconate (R02035, EC 3.1.1.31). Catalysed by 6-phosphogluconolactonase: pgls (122329422), 122352563; hexose-6-phosphate dehydrogenase: h6pd.
3) 6-Phospho-D-gluconate <=> D-Ribulose 5-phosphate. 6-Phospho-D-gluconate + NADP+ <=> D-Ribulose 5-phosphate + CO2 + NADPH + H+ (R01528, EC 1.1.1.44). Catalysed by 6-phosphogluconate dehydrogenase: pgd (122329074). Alternatively: 6-Phospho-D-gluconate + NAD+ <=> D-Ribulose 5-phosphate + CO2 + NADH + H+ (R10221, EC 1.1.1.343). Catalysed by 6-phosphogluconate dehydrogenase: pgd.
4) D-Ribulose 5-phosphate <=> D-Xylulose 5-phosphate (R01529, EC 5.1.3.1). Catalysed by ribulose-phosphate 3-epimerase: rpe (122351985).
5) From the product of step 3: D-Ribulose 5-phosphate <=> D-Ribose 5-phosphate. D-Ribose 5-phosphate <=> D-Ribulose 5-phosphate (R01056, EC 5.3.1.6). Catalysed by ribose 5-phosphate isomerase A: rpia (122356949).
6) D-Ribose 5-phosphate + D-Xylulose 5-phosphate <=> Sedoheptulose 7-phosphate + D-Glyceraldehyde 3-phosphate. Sedoheptulose 7-phosphate + D-Glyceraldehyde 3-phosphate <=> D-Ribose 5-phosphate + D-Xylulose 5-phosphate (R01641, EC 2.2.1.1). Catalysed by transketolase: tktb (122328805), tkta (122354522).
7) Sedoheptulose 7-phosphate + D-Glyceraldehyde 3-phosphate <=> D-Erythrose 4-phosphate + D-Fructose 6-phosphate (R08575, EC 2.2.1.2). Catalysed by transaldolase: taldo1 (122335815).
8) D-Erythrose 4-phosphate + D-Xylulose 5-phosphate <=> D-Fructose 6-phosphate + D-Glyceraldehyde 3-phosphate. D-Fructose 6-phosphate + D-Glyceraldehyde 3-phosphate <=> D-Erythrose 4-phosphate + D-Xylulose 5-phosphate (R01067, EC 2.2.1.1). Catalysed by transketolase: tktb, tkta.
9) D-Fructose 6-phosphate <=> alpha-D-Glucose 6-phosphate. alpha-D-Glucose 6-phosphate <=> D-Fructose 6-phosphate (R13199, EC 5.3.1.9). Catalysed by glucose-6-phosphate isomerase: gpib (122323083), gpia (122330803).
10) alpha-D-Glucose 6-phosphate <=> beta-D-Glucose 6-phosphate (R02739, EC 5.3.1.9). Catalysed by glucose-6-phosphate isomerase: gpib, gpia.

Glycolysis (Embden-Meyerhof pathway), glucose => pyruvate (module M00001, complete in this genome)
1) alpha-D-Glucose <=> alpha-D-Glucose 6-phosphate. ATP + alpha-D-Glucose <=> ADP + alpha-D-Glucose 6-phosphate (R01786, EC 2.7.1.1, 2.7.1.2). Catalysed by hexokinase: hk2 (122345156), hkdc1 (122356180), hk1 (122356181); glucokinase: gck (122350055). Alternatively: alpha-D-Glucose + ADP <=> alpha-D-Glucose 6-phosphate + AMP (R09085, EC 2.7.1.147). Catalysed by ADP-dependent glucokinase: adpgk (122331005), adpgk2 (122361528).
2) alpha-D-Glucose 6-phosphate <=> D-Fructose 6-phosphate. Reaction R13199 (gpib, gpia), as in step 9 of module M00004.
3) D-Fructose 6-phosphate <=> D-Fructose 1,6-bisphosphate. ATP + D-Fructose 6-phosphate <=> ADP + D-Fructose 1,6-bisphosphate (R00756, EC 2.7.1.11). Catalysed by 6-phosphofructokinase 1: 122326497, pfkma (122329322), pfkpa (122329735), pfkla (122333104), pfkmb (122347133), 122354143, pfkpb (122362652).
4) D-Fructose 1,6-bisphosphate <=> Glycerone phosphate + D-Glyceraldehyde 3-phosphate (R01068, EC 4.1.2.13). Catalysed by fructose-bisphosphate aldolase, class I: aldocb (122326589), aldoab (122333417), aldoaa (122335812), 122357897, 122358024, aldoca (122358472).
5) Glycerone phosphate <=> D-Glyceraldehyde 3-phosphate. D-Glyceraldehyde 3-phosphate <=> Glycerone phosphate (R01015, EC 5.3.1.1). Catalysed by triosephosphate isomerase (TIM): tpi1a (122323929), tpi1b (122360446).
6) D-Glyceraldehyde 3-phosphate <=> 3-Phospho-D-glyceroyl phosphate. D-Glyceraldehyde 3-phosphate + Orthophosphate + NAD+ <=> 3-Phospho-D-glyceroyl phosphate + NADH + H+ (R01061, EC 1.2.1.12). Catalysed by glyceraldehyde 3-phosphate dehydrogenase (phosphorylating): gapdh (122360908); glyceraldehyde-3-phosphate dehydrogenase (phosphorylating), spermatogenic: gapdhs (122360616).
7) 3-Phospho-D-glyceroyl phosphate <=> 3-Phospho-D-glycerate. ATP + 3-Phospho-D-glycerate <=> ADP + 3-Phospho-D-glyceroyl phosphate (R01512, EC 2.7.2.3). Catalysed by phosphoglycerate kinase: pgk1 (122326752).
8) 3-Phospho-D-glycerate <=> 2-Phospho-D-glycerate. 2-Phospho-D-glycerate <=> 3-Phospho-D-glycerate (R01518, EC 5.4.2.11). Catalysed by 2,3-bisphosphoglycerate-dependent phosphoglycerate mutase: pgam2 (122326887), pgam1b (122351057), pgam1a (122356538); bisphosphoglycerate/phosphoglycerate mutase: bpgm (122331198).
9) 2-Phospho-D-glycerate <=> Phosphoenolpyruvate. 2-Phospho-D-glycerate <=> Phosphoenolpyruvate + H2O (R00658, EC 4.2.1.11). Catalysed by enolase 1/2/3: eno2 (122323919), eno1a (122328940), eno3 (122334603), eno1b (122347192); enolase 4: eno4 (122361450).
10) Phosphoenolpyruvate <=> Pyruvate. ATP + Pyruvate <=> ADP + Phosphoenolpyruvate (R00200, EC 2.7.1.40). Catalysed by pyruvate kinase: pkmb (122331223), 122331275, pkma (122342703), pklr (122358249).

O-glycan biosynthesis, mannose type (core M3) (module M00872, complete in this genome)
1) Dolichyl phosphate D-mannose + [Protein]-L-serine <=> (Man)1 (Ser/Thr)1. Dolichyl phosphate D-mannose + [Protein]-L-serine <=> Dolichyl phosphate + G13027 (R07620, EC 2.4.1.109). Catalysed by dolichyl-phosphate-mannose-protein mannosyltransferase: pomt1 (122345713), pomt2 (122361426).
2) (Man)1 (Ser/Thr)1 <=> (GlcNAc)1 (Man)1 (Ser/Thr)1. UDP-N-acetyl-D-glucosamine + G13027 <=> UDP + G13087 (R11407, EC 2.4.1.312). Catalysed by protein O-mannose beta-1,4-N-acetylglucosaminyltransferase: pomgnt2 (122360637).
3) (GlcNAc)1 (Man)1 (Ser/Thr)1 <=> O-mannose core M3. G13087 + UDP-N-acetyl-D-galactosamine <=> O-mannose core M3 + UDP (R12292, EC 2.4.1.313). Catalysed by beta-1,3-N-acetylgalactosaminyltransferase 2: b3galnt2 (122357050).
4) O-mannose core M3 <=> Phospho-core M3. O-mannose core M3 + ATP <=> Phospho-core M3 + ADP (R12293, EC 2.7.1.183). Catalysed by glycoprotein-mannosyl O6-kinase: pomk (122356741).
5) New starting compound: CTP + D-Ribitol 5-phosphate <=> CDP-ribitol. CTP + D-Ribitol 5-phosphate <=> Diphosphate + CDP-ribitol (R02921, EC 2.7.7.40). Catalysed by D-ribitol-5-phosphate cytidylyltransferase: crppa (122358986).
6) CDP-ribitol + Phospho-core M3 <=> (GalNAc)1 (GlcNAc)1 (Man)1 (Rib-ol)1 (P)2 (Ser/Thr)1. Phospho-core M3 + CDP-ribitol <=> G13093 + CMP (R12294, EC 2.7.8.-). Catalysed by fukutin: fktn (122346187).
7) (GalNAc)1 (GlcNAc)1 (Man)1 (Rib-ol)1 (P)2 (Ser/Thr)1 <=> (GalNAc)1 (GlcNAc)1 (Man)1 (Rib-ol)2 (P)3 (Ser/Thr)1. G13093 + CDP-ribitol <=> G13094 + CMP (R12295, EC 2.7.8.-). Catalysed by fukutin-related protein: fkrp (122358522).
8) (GalNAc)1 (GlcNAc)1 (Man)1 (Rib-ol)2 (P)3 (Ser/Thr)1 <=> (GalNAc)1 (GlcNAc)1 (Man)1 (Rib-ol)2 (Xyl)1 (P)3 (Ser/Thr)1. UDP-D-xylose + G13094 <=> UDP + G13095 (R12244, EC 2.4.2.61). Catalysed by alpha-dystroglycan beta1,4-xylosyltransferase: rxylt1 (122362914).
9) (GalNAc)1 (GlcNAc)1 (Man)1 (Rib-ol)2 (Xyl)1 (P)3 (Ser/Thr)1 <=> (GalNAc)1 (GlcA)1 (GlcNAc)1 (Man)1 (Rib-ol)2 (Xyl)1 (P)3 (Ser/Thr)1. G13095 + UDP-D-glucuronate <=> G13096 + UDP (R12296, EC 2.4.1.-). Catalysed by beta-1,4-glucuronyltransferase 1: b4gat1 (122347870).
10) (GalNAc)1 (GlcA)1 (GlcNAc)1 (Man)1 (Rib-ol)2 (Xyl)1 (P)3 (Ser/Thr)1 <=> (GalNAc)1 (GlcA)1 (GlcNAc)1 (Man)1 (Rib-ol)2 (Xyl)2 (P)3 (Ser/Thr)1. G13096 + UDP-D-xylose <=> G13097 + UDP (R12297, EC 2.4.2.-). Catalysed by glycosyltransferase-like protein LARGE: large1 (122343210), large2 (122362863).
11) (GalNAc)1 (GlcA)1 (GlcNAc)1 (Man)1 (Rib-ol)2 (Xyl)2 (P)3 (Ser/Thr)1 <=> (GalNAc)1 (GlcA)2 (GlcNAc)1 (Man)1 (Rib-ol)2 (Xyl)2 (P)3 (Ser/Thr)1. G13097 + UDP-D-glucuronate <=> G13098 + UDP (R12298, EC 2.4.1.-). Catalysed by glycosyltransferase-like protein LARGE: large1, large2.

Lysine degradation, lysine => saccharopine => acetoacetyl-CoA (module M00032, complete in this genome)
1) L-Lysine <=> N6-(L-1,3-Dicarboxypropyl)-L-lysine. N6-(L-1,3-Dicarboxypropyl)-L-lysine + NADP+ + H2O <=> L-Lysine + 2-Oxoglutarate + NADPH + H+ (R00716, EC 1.5.1.8). Catalysed by alpha-aminoadipic semialdehyde synthase: aass (122330775).
2) N6-(L-1,3-Dicarboxypropyl)-L-lysine <=> L-2-Aminoadipate 6-semialdehyde. N6-(L-1,3-Dicarboxypropyl)-L-lysine + NAD+ + H2O <=> L-Glutamate + L-2-Aminoadipate 6-semialdehyde + NADH + H+ (R02313, EC 1.5.1.9). Catalysed by alpha-aminoadipic semialdehyde synthase: aass.
3) L-2-Aminoadipate 6-semialdehyde <=> L-2-Aminoadipate. L-2-Aminoadipate 6-semialdehyde + NAD+ + H2O <=> L-2-Aminoadipate + NADH + H+ (R03102, EC 1.2.1.31). Catalysed by aldehyde dehydrogenase family 7 member A1: aldh7a1 (122353064). Alternatively: L-2-Aminoadipate 6-semialdehyde + NADP+ + H2O <=> L-2-Aminoadipate + NADPH + H+ (R03103, EC 1.2.1.31). Catalysed by aldehyde dehydrogenase family 7 member A1: aldh7a1.
4) L-2-Aminoadipate <=> 2-Oxoadipate. L-2-Aminoadipate + 2-Oxoglutarate <=> 2-Oxoadipate + L-Glutamate (R01939, EC 2.6.1.39). Catalysed by kynurenine/2-aminoadipate aminotransferase: aadat (122348634).
5) 2-Oxoadipate + Enzyme N6-(lipoyl)lysine => [Dihydrolipoyllysine-residue succinyltransferase] S-glutaryldihydrolipoyllysine. 2-Oxoadipate + Enzyme N6-(lipoyl)lysine <=> [Dihydrolipoyllysine-residue succinyltransferase] S-glutaryldihydrolipoyllysine + CO2 (R01940, EC 1.2.4.-). Catalysed by 2-oxoadipate dehydrogenase E1 component: dhtkd1 (122331000). Alternatively: 2-Oxoadipate + Thiamin diphosphate <=> 4-Carboxy-1-hydroxybutyryl-ThPP + CO2 (R13166, EC 1.2.4.-). Catalysed by 2-oxoadipate dehydrogenase E1 component: dhtkd1. Then: 4-Carboxy-1-hydroxybutyryl-ThPP + Enzyme N6-(lipoyl)lysine <=> [Dihydrolipoyllysine-residue succinyltransferase] S-glutaryldihydrolipoyllysine + Thiamin diphosphate (R13167, EC 1.2.4.-). Catalysed by 2-oxoadipate dehydrogenase E1 component: dhtkd1.
6) [Dihydrolipoyllysine-residue succinyltransferase] S-glutaryldihydrolipoyllysine => Glutaryl-CoA. Glutaryl-CoA + Enzyme N6-(dihydrolipoyl)lysine <=> CoA + [Dihydrolipoyllysine-residue succinyltransferase] S-glutaryldihydrolipoyllysine (R02571, EC 2.3.1.61). Catalysed by 2-oxoglutarate dehydrogenase E2 component (dihydrolipoamide succinyltransferase): dlst.
- Alternative to steps 5-6: 2-Oxoadipate <=> Glutaryl-CoA. 2-Oxoadipate + CoA + NAD+ <=> Glutaryl-CoA + CO2 + NADH + H+ (R01933, EC 1.2.1.-). Catalysed by dihydrolipoyl dehydrogenase: dldh; 2-oxoglutarate dehydrogenase E2 component (dihydrolipoamide succinyltransferase): dlst; 2-oxoadipate dehydrogenase E1 component: dhtkd1.
7) New starting compound: Enzyme N6-(dihydrolipoyl)lysine <=> Enzyme N6-(lipoyl)lysine. Reaction R07618 (dldh), as in step 6 of module M00009.
8) From the product of step 6: Glutaryl-CoA <=> Crotonoyl-CoA. Glutaryl-CoA + Electron-transferring flavoprotein <=> Crotonoyl-CoA + Reduced electron-transferring flavoprotein + CO2 (R02488, EC 1.3.8.6). Catalysed by glutaryl-CoA dehydrogenase: gcdhb (122339045), gcdha (122347420).
9) Crotonoyl-CoA <=> (S)-3-Hydroxybutanoyl-CoA. Reaction R03026 (echs1, ehhadh, hadhaa, hadhab), as in step 26 of module M00087.
10) (S)-3-Hydroxybutanoyl-CoA <=> Acetoacetyl-CoA. Reaction R01975 (122329644, hadh, ehhadh), as in step 27 of module M00087.

De novo purine biosynthesis, PRPP + glutamine => IMP (module M00048, complete in this genome)
1) 5-Phospho-alpha-D-ribose 1-diphosphate + L-Glutamine <=> 5-Phosphoribosylamine. 5-Phosphoribosylamine + Diphosphate + L-Glutamate <=> L-Glutamine + 5-Phospho-alpha-D-ribose 1-diphosphate + H2O (R01072, EC 2.4.2.14). Catalysed by amidophosphoribosyltransferase: ppat (122325381).
2) 5-Phosphoribosylamine <=> 5'-Phosphoribosylglycinamide. ATP + 5-Phosphoribosylamine + Glycine <=> ADP + Orthophosphate + 5'-Phosphoribosylglycinamide (R04144, EC 6.3.4.13). Catalysed by phosphoribosylamine--glycine ligase / phosphoribosylglycinamide formyltransferase / phosphoribosylformylglycinamidine cyclo-ligase: gart (122345465).
3) 5'-Phosphoribosylglycinamide <=> 5'-Phosphoribosyl-N-formylglycinamide. 10-Formyltetrahydrofolate + 5'-Phosphoribosylglycinamide <=> Tetrahydrofolate + 5'-Phosphoribosyl-N-formylglycinamide (R04325, EC 2.1.2.2). Catalysed by phosphoribosylamine--glycine ligase / phosphoribosylglycinamide formyltransferase / phosphoribosylformylglycinamidine cyclo-ligase: gart.
4) 5'-Phosphoribosyl-N-formylglycinamide <=> 2-(Formamido)-N1-(5'-phosphoribosyl)acetamidine. ATP + 5'-Phosphoribosyl-N-formylglycinamide + L-Glutamine + H2O <=> ADP + Orthophosphate + 2-(Formamido)-N1-(5'-phosphoribosyl)acetamidine + L-Glutamate (R04463, EC 6.3.5.3). Catalysed by phosphoribosylformylglycinamidine synthase: pfas (122325317).
5) 2-(Formamido)-N1-(5'-phosphoribosyl)acetamidine <=> Aminoimidazole ribotide. ATP + 2-(Formamido)-N1-(5'-phosphoribosyl)acetamidine <=> ADP + Orthophosphate + Aminoimidazole ribotide (R04208, EC 6.3.3.1). Catalysed by phosphoribosylamine--glycine ligase / phosphoribosylglycinamide formyltransferase / phosphoribosylformylglycinamidine cyclo-ligase: gart.
6) Aminoimidazole ribotide <=> 5-Carboxyamino-1-(5-phospho-D-ribosyl)imidazole. Reaction R07404. No gene is listed for this step.
7) 5-Carboxyamino-1-(5-phospho-D-ribosyl)imidazole <=> 1-(5-Phospho-D-ribosyl)-5-amino-4-imidazolecarboxylate. Reaction R07405. No gene is listed for this step.
- Alternative to steps 6-7: Aminoimidazole ribotide <=> 1-(5-Phospho-D-ribosyl)-5-amino-4-imidazolecarboxylate. 1-(5-Phospho-D-ribosyl)-5-amino-4-imidazolecarboxylate <=> Aminoimidazole ribotide + CO2 (R04209, EC 4.1.1.21). Catalysed by phosphoribosylaminoimidazole carboxylase / phosphoribosylaminoimidazole-succinocarboxamide synthase: paics (122325378).
8) 1-(5-Phospho-D-ribosyl)-5-amino-4-imidazolecarboxylate <=> 1-(5'-Phosphoribosyl)-5-amino-4-(N-succinocarboxamide)-imidazole. ATP + 1-(5-Phospho-D-ribosyl)-5-amino-4-imidazolecarboxylate + L-Aspartate <=> ADP + Orthophosphate + 1-(5'-Phosphoribosyl)-5-amino-4-(N-succinocarboxamide)-imidazole (R04591, EC 6.3.2.6). Catalysed by phosphoribosylaminoimidazole carboxylase / phosphoribosylaminoimidazole-succinocarboxamide synthase: paics.
9) 1-(5'-Phosphoribosyl)-5-amino-4-(N-succinocarboxamide)-imidazole <=> 1-(5'-Phosphoribosyl)-5-amino-4-imidazolecarboxamide. Reaction R04559. No gene is listed for this step.
10) 1-(5'-Phosphoribosyl)-5-amino-4-imidazolecarboxamide <=> 1-(5'-Phosphoribosyl)-5-formamido-4-imidazolecarboxamide. 10-Formyltetrahydrofolate + 1-(5'-Phosphoribosyl)-5-amino-4-imidazolecarboxamide <=> Tetrahydrofolate + 1-(5'-Phosphoribosyl)-5-formamido-4-imidazolecarboxamide (R04560, EC 2.1.2.3). Catalysed by phosphoribosylaminoimidazolecarboxamide formyltransferase / IMP cyclohydrolase: atic (122345976).
11) 1-(5'-Phosphoribosyl)-5-formamido-4-imidazolecarboxamide <=> IMP. IMP + H2O <=> 1-(5'-Phosphoribosyl)-5-formamido-4-imidazolecarboxamide (R01127, EC 3.5.4.10). Catalysed by phosphoribosylaminoimidazolecarboxamide formyltransferase / IMP cyclohydrolase: atic.

Methionine salvage pathway (module M00034, complete in this genome)
1) L-Methionine <=> S-Adenosyl-L-methionine. Orthophosphate + Diphosphate + S-Adenosyl-L-methionine <=> ATP + L-Methionine + H2O (R00177, EC 2.5.1.6). Catalysed by S-adenosylmethionine synthetase: mat2b (122326837), mat2ab (122345002), mat2al (122352423), mat2aa (122352894), mat1a (122356462).
2) S-Adenosyl-L-methionine <=> S-Adenosylmethioninamine. S-Adenosyl-L-methionine + H+ <=> S-Adenosylmethioninamine + CO2 (R00178, EC 4.1.1.50). Catalysed by S-adenosylmethionine decarboxylase: amd1 (122334660).
3) S-Adenosylmethioninamine <=> 5'-Methylthioadenosine. S-Adenosylmethioninamine + Putrescine <=> 5'-Methylthioadenosine + Spermidine (R01920, EC 2.5.1.16). Catalysed by spermidine synthase: srm (122328556).
4) 5'-Methylthioadenosine <=> 5-Methylthio-D-ribose. Reaction R01401. No gene is listed for this step.
5) 5-Methylthio-D-ribose <=> S-Methyl-5-thio-D-ribose 1-phosphate. Reaction R04143. No gene is listed for this step.
- Alternative to steps 4-5: 5'-Methylthioadenosine <=> S-Methyl-5-thio-D-ribose 1-phosphate. 5'-Methylthioadenosine + Orthophosphate <=> Adenine + S-Methyl-5-thio-D-ribose 1-phosphate (R01402, EC 2.4.2.28). Catalysed by 5'-methylthioadenosine phosphorylase: mtap (122348129); purine-nucleoside/S-methyl-5'-thioadenosine phosphorylase / adenosine deaminase: lacc1 (122352123).
6) S-Methyl-5-thio-D-ribose 1-phosphate <=> S-Methyl-5-thio-D-ribulose 1-phosphate (R04420, EC 5.3.1.23). Catalysed by methylthioribose-1-phosphate isomerase: mri1 (122328134).
7) S-Methyl-5-thio-D-ribulose 1-phosphate <=> 2,3-Diketo-5-methylthiopentyl-1-phosphate. S-Methyl-5-thio-D-ribulose 1-phosphate <=> 2,3-Diketo-5-methylthiopentyl-1-phosphate + H2O (R07392, EC 4.2.1.109). Catalysed by methylthioribulose-1-phosphate dehydratase: 122349495.
8) 2,3-Diketo-5-methylthiopentyl-1-phosphate <=> 2-Hydroxy-3-keto-5-methylthiopentenyl-1-phosphate. Reaction R07393. No gene is listed for this step.
9) 2-Hydroxy-3-keto-5-methylthiopentenyl-1-phosphate <=> 1,2-Dihydroxy-5-(methylthio)pent-1-en-3-one. Reaction R07394. No gene is listed for this step.
- Alternative to steps 8-9: 2,3-Diketo-5-methylthiopentyl-1-phosphate <=> 1,2-Dihydroxy-5-(methylthio)pent-1-en-3-one. 2,3-Diketo-5-methylthiopentyl-1-phosphate + H2O <=> 1,2-Dihydroxy-5-(methylthio)pent-1-en-3-one + Orthophosphate (R07395, EC 3.1.3.77). Catalysed by enolase-phosphatase E1: enoph1 (122352806).
10) 1,2-Dihydroxy-5-(methylthio)pent-1-en-3-one <=> 4-Methylthio-2-oxobutanoic acid. 1,2-Dihydroxy-5-(methylthio)pent-1-en-3-one + Oxygen <=> 4-Methylthio-2-oxobutanoic acid + Formate (R07364, EC 1.13.11.54). Catalysed by 1,2-dihydroxy-3-keto-5-methylthiopentene dioxygenase: adi1 (122361930).
11) 4-Methylthio-2-oxobutanoic acid <=> L-Methionine. 4-Methylthio-2-oxobutanoic acid + L-Glutamate <=> L-Methionine + 2-Oxoglutarate (R07396, EC 2.6.1.5). Catalysed by tyrosine aminotransferase: tat (122362641).

Leucine degradation, leucine => acetoacetate + acetyl-CoA (module M00036, complete in this genome)
1) L-Leucine <=> 4-Methyl-2-oxopentanoate. L-Leucine + 2-Oxoglutarate <=> 4-Methyl-2-oxopentanoate + L-Glutamate (R01090, EC 2.6.1.42). Catalysed by branched-chain amino acid aminotransferase: bcat2 (122332490), bcat1 (122342739).
2) 4-Methyl-2-oxopentanoate + Enzyme N6-(lipoyl)lysine => [Dihydrolipoyllysine-residue (2-methylpropanoyl)transferase] S-(3-methylbutanoyl)dihydrolipoyllysine. 4-Methyl-2-oxopentanoate + Thiamin diphosphate <=> 3-Methyl-1-hydroxybutyl-ThPP + CO2 (R07601, EC 1.2.4.4). Catalysed by 2-oxoisovalerate dehydrogenase E1 component subunit alpha: bckdha (122322970); 2-oxoisovalerate dehydrogenase E1 component subunit beta: bckdhb (122360239). Then: 3-Methyl-1-hydroxybutyl-ThPP + Enzyme N6-(lipoyl)lysine <=> [Dihydrolipoyllysine-residue (2-methylpropanoyl)transferase] S-(3-methylbutanoyl)dihydrolipoyllysine + Thiamin diphosphate (R07602, EC 1.2.4.4). Catalysed by 2-oxoisovalerate dehydrogenase E1 component subunit alpha: bckdha; 2-oxoisovalerate dehydrogenase E1 component subunit beta: bckdhb.
3) [Dihydrolipoyllysine-residue (2-methylpropanoyl)transferase] S-(3-methylbutanoyl)dihydrolipoyllysine <=> 3-Methylbutanoyl-CoA + Enzyme N6-(dihydrolipoyl)lysine. 3-Methylbutanoyl-CoA + Enzyme N6-(dihydrolipoyl)lysine <=> CoA + [Dihydrolipoyllysine-residue (2-methylpropanoyl)transferase] S-(3-methylbutanoyl)dihydrolipoyllysine (R04097, EC 2.3.1.168). Catalysed by 2-oxoisovalerate dehydrogenase E2 component (dihydrolipoyl transacylase): dbt (122327671), 122361145.
4) Enzyme N6-(dihydrolipoyl)lysine <=> Enzyme N6-(lipoyl)lysine. Reaction R07618 (dldh), as in step 6 of module M00009.
5) From the product of step 3: 3-Methylbutanoyl-CoA <=> 3-Methylcrotonyl-CoA. 3-Methylbutanoyl-CoA + FAD <=> 3-Methylcrotonyl-CoA + FADH2 (R04095, EC 1.3.8.4, 1.3.8.7). Catalysed by acyl-CoA dehydrogenase: acadm; isovaleryl-CoA dehydrogenase: ivd (122361540).
6) 3-Methylcrotonyl-CoA <=> 3-Methylglutaconyl-CoA. ATP + 3-Methylcrotonyl-CoA + HCO3- <=> ADP + Orthophosphate + 3-Methylglutaconyl-CoA (R04138, EC 6.4.1.4). Catalysed by 3-methylcrotonyl-CoA carboxylase alpha subunit: mccc1 (122334052); 3-methylcrotonyl-CoA carboxylase beta subunit: mccc2 (122345914), si:ch211-198n5.11 (122351040).
7) 3-Methylglutaconyl-CoA <=> (S)-3-Hydroxy-3-methylglutaryl-CoA. (S)-3-Hydroxy-3-methylglutaryl-CoA <=> 3-Methylglutaconyl-CoA + H2O (R02085, EC 4.2.1.18). Catalysed by methylglutaconyl-CoA hydratase: auh (122353154).
8) (S)-3-Hydroxy-3-methylglutaryl-CoA <=> Acetoacetate. (S)-3-Hydroxy-3-methylglutaryl-CoA <=> Acetyl-CoA + Acetoacetate (R01360, EC 4.1.3.4). Catalysed by hydroxymethylglutaryl-CoA lyase: hmgcll1 (122341193), hmgcl (122362146).

Gluconeogenesis, oxaloacetate => fructose-6P (module M00003, complete in this genome)
1) Oxaloacetate <=> Phosphoenolpyruvate. GTP + Oxaloacetate <=> GDP + Phosphoenolpyruvate + CO2 (R00431, EC 4.1.1.32). Catalysed by phosphoenolpyruvate carboxykinase (GTP): pck2 (122329830), pck1 (122334339). Alternatively: ITP + Oxaloacetate <=> IDP + Phosphoenolpyruvate + CO2 (R00726, EC 4.1.1.32). Catalysed by phosphoenolpyruvate carboxykinase (GTP): pck2, pck1.
2) Phosphoenolpyruvate <=> 2-Phospho-D-glycerate. Reaction R00658 (eno2, eno1a, eno3, eno1b, eno4), as in step 9 of module M00001.
3) 2-Phospho-D-glycerate <=> 3-Phospho-D-glycerate. Reaction R01518 (pgam2, pgam1b, pgam1a, bpgm), as in step 8 of module M00001.
4) 3-Phospho-D-glycerate <=> 3-Phospho-D-glyceroyl phosphate. Reaction R01512 (pgk1), as in step 7 of module M00001.
5) 3-Phospho-D-glyceroyl phosphate <=> D-Glyceraldehyde 3-phosphate. Reaction R01061 (gapdh, gapdhs), as in step 6 of module M00001.
6) D-Glyceraldehyde 3-phosphate <=> Glycerone phosphate. Reaction R01015 (tpi1a, tpi1b), as in step 5 of module M00001.
7) Glycerone phosphate + D-Glyceraldehyde 3-phosphate <=> D-Fructose 1,6-bisphosphate. Reaction R01068 (aldocb, aldoab, aldoaa, 122357897, 122358024, aldoca), as in step 4 of module M00001.
8) D-Fructose 1,6-bisphosphate <=> D-Fructose 6-phosphate. D-Fructose 1,6-bisphosphate + H2O <=> D-Fructose 6-phosphate + Orthophosphate (R00762, EC 3.1.3.11). Catalysed by fructose-1,6-bisphosphatase I: fbp1b (122345498), fbp2 (122349147), fbp1a (122349148).

N-glycan biosynthesis, complex type (module M00075, complete in this genome)
1) (GlcNAc)3 (Man)5 (Asn)1 <=> (GlcNAc)3 (Man)3 (Asn)1. G00013 + 2 H2O <=> G00014 + 2 alpha-D-Mannose (R05984, EC 3.2.1.114). Catalysed by alpha-mannosidase II: man2a2 (122330519), man2a1 (122345307).
2) (GlcNAc)3 (Man)3 (Asn)1 <=> (GlcNAc)4 (Man)3 (Asn)1. UDP-N-acetyl-D-glucosamine + G00014 <=> UDP + G00015 (R05985, EC 2.4.1.143). Catalysed by alpha-1,6-mannosyl-glycoprotein beta-1,2-N-acetylglucosaminyltransferase: si:ch73-91k6.2 (122325099), 122325306, mgat2 (122325553).
3) (GlcNAc)4 (Man)3 (Asn)1 <=> (GlcNAc)5 (Man)3 (Asn)1. UDP-N-acetyl-D-glucosamine + G00015 <=> UDP + G00019 (R05986, EC 2.4.1.144). Catalysed by beta-1,4-mannosyl-glycoprotein beta-1,4-N-acetylglucosaminyltransferase: mgat3b (122333313), mgat3a (122341795).
4) From the product of step 2: (GlcNAc)4 (Man)3 (Asn)1 <=> (GlcNAc)5 (Man)3 (Asn)1. UDP-N-acetyl-D-glucosamine + G00015 <=> UDP + G00020 (R05987, EC 2.4.1.145). Catalysed by alpha-1,3-mannosylglycoprotein beta-1,4-N-acetylglucosaminyltransferase A/B: mgat4a (122351343), zgc:154054 (122357759), mgat4b (122357965).
5) (GlcNAc)5 (Man)3 (Asn)1 <=> (GlcNAc)6 (Man)3 (Asn)1. UDP-N-acetyl-D-glucosamine + G00020 <=> UDP + G00021 (R05991, EC 2.4.1.155). Catalysed by alpha-1,3(6)-mannosylglycoprotein beta-1,6-N-acetyl-glucosaminyltransferase: mgat5 (122327204); mannosyl alpha-1,6-glycoprotein beta-1,6-N-acetyl-glucosaminyltransferase, isozyme B: mgat5b (122334820).
6) (GlcNAc)6 (Man)3 (Asn)1 <=> (GlcNAc)7 (Man)3 (Asn)1. UDP-N-acetyl-D-glucosamine + G00021 <=> UDP + G00022 (R05992, EC 2.4.1.201). Catalysed by alpha-1,3-mannosylglycoprotein beta-1,4-N-acetylglucosaminyltransferase C: zgc:101663 (122328602), mgat4c (122362479).
7) From the product of step 2: (GlcNAc)4 (Man)3 (Asn)1 <=> Core fucose. GDP-L-fucose + G00015 <=> GDP + Core fucose (R05988, EC 2.4.1.68). Catalysed by glycoprotein 6-alpha-L-fucosyltransferase: fut8b (122324314), fut8a (122361859), 122361864.
8) Core fucose <=> (Gal)2 (GlcNAc)4 (LFuc)1 (Man)3 (Asn)1. 2 UDP-D-galactose + Core fucose <=> 2 UDP + G00017 (R05989, EC 2.4.1.38). Catalysed by beta-1,4-galactosyltransferase 1: b4galt1 (122346701), b4galt1l (122357674); beta-1,4-galactosyltransferase 2: b4galt2 (122324158); beta-1,4-galactosyltransferase 3: b4galt3 (122328588), si:dkey-199f5.8 (122360264).
9) (Gal)2 (GlcNAc)4 (LFuc)1 (Man)3 (Asn)1 <=> DS 3. 2 CMP-N-acetylneuraminate + G00017 <=> 2 CMP + DS 3 (R05990, EC 2.4.3.1). Catalysed by beta-galactoside alpha-2,6-sialyltransferase (sialyltransferase 1): st6gal1 (122326912).

Adenine ribonucleotide degradation, AMP => Urate (module M00958, complete in this genome)
1) AMP <=> IMP. AMP + H2O <=> IMP + Ammonia (R00181, EC 3.5.4.6). Catalysed by AMP deaminase: ampd2a (122327920), ampd3a (122348389), ampd2b (122350156), ampd1 (122350366), ampd3b (122362826).
2) IMP <=> Inosine. IMP + H2O <=> Inosine + Orthophosphate (R01126, EC 3.1.3.5). Catalysed by 5'-nucleotidase: nt5c1bb (122324671), nt5c2a (122356613), 122357022; 5'-nucleotidase: nt5e (122324662).
3) From the substrate of step 1: AMP <=> Adenosine. AMP + H2O <=> Adenosine + Orthophosphate (R00183, EC 3.1.3.5). Catalysed by 5'-nucleotidase: nt5c1bb, nt5c2a, 122357022; 5'-nucleotidase: nt5e.
4) Adenosine <=> Inosine. Adenosine + H2O <=> Inosine + Ammonia (R01560, EC 3.5.4.4). Catalysed by adenosine deaminase: ada (122328709); purine-nucleoside/S-methyl-5'-thioadenosine phosphorylase / adenosine deaminase: lacc1; adenosine deaminase CECR1: ada2a (122331009), ada2b (122343402).
5) Inosine <=> Hypoxanthine. Inosine + Orthophosphate <=> Hypoxanthine + alpha-D-Ribose 1-phosphate (R01863, EC 2.4.2.1). Catalysed by purine-nucleoside phosphorylase: pnp5b (122327953), pnp5a (122348959), pnp4a (122354332), pnp4b (122359834), pnp6 (122362488); purine-nucleoside/S-methyl-5'-thioadenosine phosphorylase / adenosine deaminase: lacc1.
6) Hypoxanthine <=> Xanthine. Hypoxanthine + NAD+ + H2O <=> Xanthine + NADH + H+ (R01768, EC 1.17.1.4). Catalysed by xanthine dehydrogenase/oxidase: xdh (122362132). Alternatively: Hypoxanthine + Oxygen + H2O <=> Xanthine + Hydrogen peroxide (R01769, EC 1.17.3.2). Catalysed by xanthine dehydrogenase/oxidase: xdh.
7) Xanthine <=> Urate. Xanthine + NAD+ + H2O <=> Urate + NADH + H+ (R02103, EC 1.17.1.4). Catalysed by xanthine dehydrogenase/oxidase: xdh. Alternatively: Xanthine + H2O + Oxygen <=> Urate + Hydrogen peroxide (R02107, EC 1.17.3.2). Catalysed by xanthine dehydrogenase/oxidase: xdh.

Deoxyribonucleotide biosynthesis, ADP/GDP/CDP/UDP => dATP/dGTP/dCTP/dUTP (module M00053, complete in this genome)
1) ADP <=> dADP. dADP + Thioredoxin disulfide + H2O <=> Thioredoxin + ADP (R02017, EC 1.17.4.1). Catalysed by ribonucleoside-diphosphate reductase subunit M1: rrm1 (122326769); ribonucleoside-diphosphate reductase subunit M2: rrm2b (122323495), 122324271.
2) dADP <=> dATP. ATP + dADP <=> ADP + dATP (R01137, EC 2.7.4.6). Catalysed by nucleoside-diphosphate kinase: 122324400, 122324412, nme3 (122331520), 122340561, nme4 (122341771), nme7 (122346711), nme2a (122355281); adenylate/nucleoside-diphosphate kinase: ak9 (122324903).
3) New starting compound: GDP <=> dGDP. dGDP + Thioredoxin disulfide + H2O <=> GDP + Thioredoxin (R02019, EC 1.17.4.1). Catalysed by ribonucleoside-diphosphate reductase subunit M1: rrm1; ribonucleoside-diphosphate reductase subunit M2: rrm2b, 122324271.
4) dGDP <=> dGTP. ATP + dGDP <=> ADP + dGTP (R01857, EC 2.7.4.6). Catalysed by nucleoside-diphosphate kinase: 122324400, 122324412, nme3, 122340561, nme4, nme7, nme2a; adenylate/nucleoside-diphosphate kinase: ak9.
5) New starting compound: CDP <=> dCDP. dCDP + Thioredoxin disulfide + H2O <=> Thioredoxin + CDP (R02024, EC 1.17.4.1). Catalysed by ribonucleoside-diphosphate reductase subunit M1: rrm1; ribonucleoside-diphosphate reductase subunit M2: rrm2b, 122324271.
6) dCDP <=> dCTP. ATP + dCDP <=> ADP + dCTP (R02326, EC 2.7.4.6). Catalysed by nucleoside-diphosphate kinase: 122324400, 122324412, nme3, 122340561, nme4, nme7, nme2a; adenylate/nucleoside-diphosphate kinase: ak9.
7) New starting compound: UDP <=> dUDP. dUDP + Thioredoxin disulfide + H2O <=> Thioredoxin + UDP (R02018, EC 1.17.4.1). Catalysed by ribonucleoside-diphosphate reductase subunit M1: rrm1; ribonucleoside-diphosphate reductase subunit M2: rrm2b, 122324271.
8) dUDP <=> dUTP. ATP + dUDP <=> ADP + dUTP (R02331, EC 2.7.4.6). Catalysed by nucleoside-diphosphate kinase: 122324400, 122324412, nme3, 122340561, nme4, nme7, nme2a; adenylate/nucleoside-diphosphate kinase: ak9.

Glucuronate pathway (uronate pathway) (module M00014, complete in this genome)
1) UDP-glucose <=> UDP-glucuronate. UDP-glucose + H2O + 2 NAD+ <=> UDP-glucuronate + 2 NADH + 2 H+ (R00286, EC 1.1.1.22). Catalysed by UDPglucose 6-dehydrogenase: ugdh (122348383).
2) UDP-glucuronate <=> beta-D-Glucuronoside. UDP-glucuronate + ROH <=> UDP + beta-D-Glucuronoside (R01383, EC 2.4.1.17). Catalysed by glucuronosyltransferase: 122329753, 122330725, 122330726, ugt5a1 (122330727), 122330729, 122330730, 122345389, 122345390, 122345391, 122345394, 122346185, 122346971, 122346986, ugt5g1 (122348506), ugt5e1 (122350443), 122351877, 122351878, 122351879, 122351880, 122351881, ugt5g2 (122352924), ugt5d1 (122353230), 122353598, 122353606, 122354577, ugt5f1 (122362572).
3) beta-D-Glucuronoside <=> D-Glucuronate. H2O + beta-D-Glucuronoside <=> D-Glucuronate + Alcohol (R01478, EC 3.2.1.31). Catalysed by beta-glucuronidase: gusb (122344902); klotho: kl (122352952).
4) D-Glucuronate <=> L-Gulonate. L-Gulonate + NADP+ <=> D-Glucuronate + NADPH + H+ (R01481, EC 1.1.1.2). Catalysed by alcohol dehydrogenase (NADP+): akr1a1a (122345301), akr1a1b (122347475).
